One subsystem of C_symbiosum (DriesClose/Validation-PaRMMoSaHN), a genome-scale metabolic model of an organism or community that the file does not name: 3 reactions and 3 genes.

reaction | equation | compartment | EC | gene rule | PMID
L-Glutamine amidohydrolase | H2O + L-Glutamine => NH3 + L-Glutamate | cytosol | 3.5.1.38, 3.5.1.2 | NOEMGP_08795 or NOEMGP_22515 | -
L-Glutamate:tRNA(Glu) ligase (AMP-forming) | ATP + L-Glutamate + tRNA-Glu => PPi + H+ + AMP + L-Glutamyl-tRNA-Glu | cytosol | 6.1.1.17 | NOEMGP_22455 | -
D-Glutamine amidohydrolase | H2O + D-Glutamine => NH3 + D-Glutamate | cytosol | 3.5.1.38, 3.5.1.2 | NOEMGP_08795 or NOEMGP_22515 | -

Genes: NOEMGP_08795, NOEMGP_22515, NOEMGP_22455

Subsystem: glutaminyl-tRNAgln biosynthesis via transamidation